nucleotide metabolism in Arabidopsis thaliana
Subsystem of Arnold2014_fum2_Cold_Loopless (HAHerrmann/FluxSamplingCol0Fum2), a genome-scale metabolic model of Arabidopsis thaliana. It holds 20 reactions and 21 genes.

1. adenylate kinase, EC 2.7.4.3
   Adenosine triphosphate + Adenosine 5-phosphate → 2 Adenosine diphosphate  (cytosol)
   Genes: ADK or AT5G50370 or ADK1

2. adenylate kinase, EC 2.7.4.3
   Adenosine triphosphate + Adenosine 5-phosphate → 2 Adenosine diphosphate  (chloroplast)
   Genes: AT5G35170 or ADK or AMK2 Closed in the default model.

3. Nucleoside-diphosphate kinase, EC 2.7.4.6
   Adenosine triphosphate + Guanosine diphosphate → Adenosine diphosphate + H+, proton + Guanosine triphosphate  (chloroplast)
   Genes: 6*(NDPK1 or NDPK2)
   Evidence: PMID 18823588 Closed in the default model.

4. guanylate kinase, EC 2.7.4.8
   Adenosine triphosphate + H+, proton + Guanosine 5-phosphate → Adenosine diphosphate + Guanosine diphosphate  (cytosol)
   Genes: GK-1 or AGK2 Closed in the default model.

5. Ribonucleoside-diphosphate reductase, EC 1.17.4.1
   Guanosine diphosphate + Reduced thioredoxin → H2O, water + 2-Deoxyguanosine 5-diphosphate + Oxidized thioredoxin  (cytosol)
   Genes: 2*(RNR1) and 2*(RNR2A or TSO2) Closed in the default model.

6. Nucleoside-triphosphatase, EC 3.6.1.15
   H2O, water + Cytidine triphosphate → Orthophosphate + Cytidine diphosphate  (cytosol)
   Genes: APY1

7. Ribonucleoside-diphosphate reductase, EC 1.17.4.1
   Cytidine diphosphate + Reduced thioredoxin → H2O, water + Oxidized thioredoxin + 2-Deoxycytidine 5-diphosphate  (cytosol)
   Genes: 2*(RNR1) and 2*(RNR2A or TSO2)

8. Deoxyuridine-triphosphatase, EC 3.6.1.23
   2-Deoxyuridine 5-triphosphate + H2O, water → 2 H+, proton + Diphosphate, Pyrophosphate + 2-Deoxyuridine 5-monophosphate  (cytosol)
   Genes: 3*(DUT1) Closed in the default model.

9. UMP/CMP kinase, EC 2.7.4.14
   Adenosine triphosphate + H+, proton + Uridine 5-phosphate → Uridine diphosphate + Adenosine diphosphate  (cytosol)
   Genes: PYR6

10. Ribonucleoside-diphosphate reductase, EC 1.17.4.1
   Uridine diphosphate + Reduced thioredoxin → H2O, water + Oxidized thioredoxin + 2-Deoxyuridine 5-diphosphate  (cytosol)
   Genes: 2*(RNR1) and 2*(RNR2A or TSO2)

11. Nucleoside-diphosphate kinase, EC 2.7.4.6
   Adenosine triphosphate + 2-Deoxyuridine 5-diphosphate → 2-Deoxyuridine 5-triphosphate + Adenosine diphosphate  (cytosol)
   Genes: 6*(NDPK1 or NDPK2)
   Evidence: PMID 18823588 Closed in the default model.

12. Nucleoside-diphosphate kinase, EC 2.7.4.6
   Adenosine triphosphate + Uridine diphosphate → H+, proton + Adenosine diphosphate + Uridine triphosphate  (cytosol)
   Genes: 6*(NDPK1 or NDPK2)
   Evidence: PMID 18823588

13. Ribonucleoside-diphosphate reductase, EC 1.17.4.1
   Adenosine diphosphate + H+, proton + Reduced thioredoxin → 2-Deoxyadenosine 5-diphosphate + Oxidized thioredoxin + H2O, water  (cytosol)
   Genes: 2*(RNR1) and 2*(RNR2A or TSO2)

14. Nucleoside-diphosphate kinase, EC 2.7.4.6
   Adenosine triphosphate + 2-Deoxyadenosine 5-diphosphate → Adenosine diphosphate + 2-Deoxyadenosine 5-triphosphate  (cytosol)
   Genes: 6*(NDPK1 or NDPK2)
   Evidence: PMID 18823588

15. Thymidine monophosphate kinase, EC 2.7.4.9
   Adenosine triphosphate + 2-Deoxythymidine 5-monophosphate + H+, proton → Adenosine diphosphate + 2-Deoxythymidine 5-diphosphate  (cytosol)
   Genes: ZEU1

16. Nucleoside-diphosphate kinase, EC 2.7.4.6
   Adenosine triphosphate + 2-Deoxythymidine 5-diphosphate → Adenosine diphosphate + 2-Deoxythymidine 5-triphosphate  (cytosol)
   Genes: 6*(NDPK1 or NDPK2)
   Evidence: PMID 18823588

17. Thymidylate synthase, EC 2.1.1.45
   2-Deoxyuridine 5-monophosphate + 5,10-Methylenetetrahydrofolate → 2-Deoxythymidine 5-monophosphate + Dihydrofolate  (cytosol)
   Genes: THY-1 or AT2G21550

18. Nucleoside-diphosphate kinase, EC 2.7.4.6
   Adenosine triphosphate + 2-Deoxycytidine 5-diphosphate → Adenosine diphosphate + 2-Deoxycytidine 5-triphosphate  (cytosol)
   Genes: 6*(NDPK1 or NDPK2)
   Evidence: PMID 18823588

19. Nucleoside-diphosphate kinase, EC 2.7.4.6
   Adenosine triphosphate + 2-Deoxyguanosine 5-diphosphate → Adenosine diphosphate + 2-Deoxyguanosine 5-triphosphate  (cytosol)
   Genes: 6*(NDPK1 or NDPK2)
   Evidence: PMID 18823588 Closed in the default model.

20. Nucleoside-diphosphate kinase, EC 2.7.4.6
   Adenosine triphosphate + Guanosine diphosphate → Adenosine diphosphate + Guanosine triphosphate + H+, proton  (cytosol)
   Genes: 6*(NDPK1 or NDPK2)
   Evidence: PMID 18823588 Closed in the default model.

Genes: ADK, AT5G50370, ADK1, AT5G35170, AMK2, GK-1, AGK2, PYR6, APY1, 2*, RNR1, RNR2A, TSO2, 3*, DUT1, THY-1, AT2G21550, ZEU1, 6*, NDPK1, NDPK2